L-isoleucine degradation I in an organism or community that the file does not name
Subsystem of Rpom_02 (C-CoMP-STC/rpom-fba), a genome-scale metabolic model of an organism or community that the file does not name. It holds 5 reactions.
The model file names no subsystems; reactions are grouped by the subsystem or pathway that their identifiers have in BiGG, VMH, KEGG or MetaCyc, so a group may be only a fragment of its pathway.

1. (S)-3-methyl-2-oxopentanoate:NAD+ 2-oxidoreductase (2KETO-3METHYLVALERATE-RXN), EC 1.2.1.-
   (S)-3-methyl-2-oxopentanoate + CoA + NAD+ ⇌ 2-methylbutanoyl-CoA + CO2 + NADH  (cytosol)

2. 2-methyl branched chain acyl-CoA dehydrogenase (2-METHYLACYL-COA-DEHYDROGENASE-RXN), EC 1.3.8.5
   2-methylbutanoyl-CoA + an oxidized electron-transfer flavoprotein + H+ → (E)-2-methylcrotonoyl-CoA + a reduced electron-transfer flavoprotein  (cytosol)

3. (2S,3S)-3-Hydroxy-2-methylbutanoyl-CoA hydro-liase (TIGLYLCOA-HYDROXY-RXN), EC 4.2.1.17
   (E)-2-methylcrotonoyl-CoA + H2O → (2S,3S)-3-hydroxy-2-methylbutanoyl-CoA  (cytosol)

4. (2S,3S)-3-hydroxy-2-methylbutanoyl-CoA:NAD+ oxidoreductase (1.1.1.178-RXN), EC 1.1.1.178
   (2S,3S)-3-hydroxy-2-methylbutanoyl-CoA + NAD+ → 2-methylacetoacetyl-CoA + NADH + H+  (cytosol)

5. Propanoyl-CoA:acetyl-CoA C-acyltransferase (METHYLACETOACETYLCOATHIOL-RXN), EC 2.3.1.9
   2-methylacetoacetyl-CoA + CoA ⇌ acetyl-CoA + propanoyl-CoA  (cytosol)